1871015.0 (lanl/friendlyNets): Reactions with no subsystem (part 1 of 2)
Organism: Pseudoflavonifractor sp. Marseille-P3106
205 reactions and 159 genes.

1. DNA replication (rxn13783_c0)
   -> DNA replication  (cytosol)
   Genes: (MBU5434174.1 and MBU5435378.1 and (MBU5435493.1 or MBU5435877.1) and (MBU5435051.1 or MBU5434219.1) and (MBU5434521.1 or MBU5435109.1) and MBU5434815.1 and MBU5435383.1 and MBU5435923.1 and MBU5434790.1 and MBU5435384.1 and MBU5434816.1 and MBU5435379.1 and (MBU5435901.1 or MBU5434179.1) and MBU5435387.1 and MBU5434426.1) or MBU5434597.1 or MBU5434648.1

2. biomass (bio1)
   0.00719528 Siroheme + 0.00719528 Mn2+ + 0.00309563 glycerol teichoic acid (n=45), linked, unsubstituted + 0.0251172 Phosphatidylglycerol dioctadecanoyl + 0.00309563 Stearoyllipoteichoic acid (n=24), linked, glucose substituted + 0.0251172 phosphatidylethanolamine dioctadecanoyl + 0.00719528 Heme + 0.0251172 Stearoylcardiolipin (B. subtilis) + 0.00309563 glycerol teichoic acid (n=45), linked, D-ala substituted + 0.00309563 tcam + 0.00719528 Ca2+ + 0.00309563 Stearoyllipoteichoic acid (n=24), linked, D-alanine substituted + 0.00719528 Cl- + 0.00309563 glycerol teichoic acid (n=45), linked, glucose substituted + 0.0116907 dGTP + 0.00719528 S-Adenosyl-L-methionine + 0.409331 Glycine + 0.176189 L-Phenylalanine + RNA transcription + Protein biosynthesis + 0.161028 L-Proline + 0.00719528 Calomide + 0.00719528 Tetrahydrofolate + 0.00719528 FAD + 0.0544956 L-Tryptophan + 0.0151845 TTP + 0.0424026 GTP + 0.11104 L-Tyrosine + 0.186842 L-Threonine + 0.00309563 Stearoyllipoteichoic acid (n=24), linked, unsubstituted + 0.267561 L-Alanine + 0.00719528 Sulfate + 0.0261242 CTP + 0.261005 L-Glutamine + 41.2914 ATP + 0.00719528 NADP + 0.056954 L-Cysteine + 0.00719528 Fe2+ + 0.00719528 BIOT + 0.193398 L-Arginine + 0.00719528 Putrescine + 0.34746 L-Leucine + 0.00719528 UDP-N-acetylglucosamine + 0.00719528 CoA + 0.00719528 ACP + 0.00719528 Spermidine + 0.00309563 Stearoyllipoteichoic acid (n=24), linked, N-acetyl-D-glucosamine + 0.148326 L-Aspartate + 0.00719528 TPP + 0.00719528 Mg + 0.00309563 Bactoprenyl diphosphate + 0.00719528 NAD + DNA replication + 0.261005 L-Glutamate + 0.00309563 Peptidoglycan polymer (n subunits) + 0.0151845 dATP + 0.00719528 FMN + 0.00719528 K+ + 0.216753 L-Serine + 0.00719528 GSH + 0.00719528 Zn2+ + 0.00719528 Menaquinone 8 + 0.307716 L-Valine + 0.148326 L-Asparagine + 41.257 H+ + 0.0819482 L-Histidine + 0.113498 L-Methionine + 0.0116907 dCTP + 0.00719528 Riboflavin + 0.270429 L-Isoleucine + 0.0282247 UTP + 0.00719528 5-Methyltetrahydrofolate + 0.00719528 fe3 + 0.323695 L-Lysine + 0.00719528 10-Formyltetrahydrofolate + 0.00719528 Ubiquinone-8 + 0.00719528 Co2+ + 0.00719528 Cu2+ + 0.00719528 Pyridoxal phosphate + 0.00719528 2-Demethylmenaquinone 8 -> 0.00719528 apo-ACP + Biomass + 0.00719528 Cobinamide + 41.2498 Phosphate + 0.00719528 Dimethylbenzimidazole + 41.257 ADP + 0.0123825 Peptidoglycan polymer (n-1 subunits) + 45.354 H2O + 0.184897 PPi  (cytosol)

3. Peptidoglycan subunit synthesis (rxn10199_c0)
   Peptidoglycan polymer (n-1 subunits) + Undecaprenyl-diphospho-N-acetylmuramoyl--N-acetylglucosamine-L-ala-D-glu-meso-2-6-diaminopimeloyl-D-ala-D-ala <-> Bactoprenyl diphosphate + Peptidoglycan polymer (n subunits)  (cytosol)
   Genes: MBU5434510.1

4. Teichoic acid (glucose substituted) export (rxn10195_c0), EC 3.6.3.40
   Prenol-45n teichoic acid-glucose substituted + Peptidoglycan polymer (n-1 subunits) -> H+ + Undecaprenylphosphate + glycerol teichoic acid (n=45), linked, glucose substituted  (cytosol)

5. Teichoic acid (unsubstituted) export (rxn10194_c0), EC 3.6.3.40
   Prenol-45n teichoic acid + Peptidoglycan polymer (n-1 subunits) -> H+ + Undecaprenylphosphate + glycerol teichoic acid (n=45), linked, unsubstituted  (cytosol)

6. Teichoic acid (D-alanine substituted) export (rxn10196_c0), EC 3.6.3.40
   Prenol-45n teichoic acid-alanine substituted + Peptidoglycan polymer (n-1 subunits) -> H+ + Undecaprenylphosphate + glycerol teichoic acid (n=45), linked, D-ala substituted  (cytosol)

7. aminopeptidase (rxn12637_c0), EC 3.4.13.18
   H2O + gly-asp-L <-> Glycine + L-Aspartate  (cytosol)
   Genes: MBU5436238.1 or MBU5434197.1

8. Gly-Phe aminopeptidase (rxn12846_c0), EC 3.4.11.2
   Gly-Phe + H2O <-> L-Phenylalanine + Glycine  (cytosol)
   Genes: MBU5436238.1 or MBU5434197.1

9. aminopeptidase (rxn12641_c0), EC 3.4.13.18
   H2O + L-alanylglycine <-> L-Alanine + Glycine  (cytosol)
   Genes: MBU5436238.1 or MBU5434197.1

10. Gly-Try aminopeptidase (rxn12847_c0), EC 3.4.11.2
   Gly-Tyr + H2O <-> L-Tyrosine + Glycine  (cytosol)
   Genes: MBU5436238.1 or MBU5434197.1

11. aminopeptidase (rxn12646_c0), EC 3.4.13.18
   Gly-Gln + H2O <-> Glycine + L-Glutamine  (cytosol)
   Genes: MBU5436238.1 or MBU5434197.1

12. Gly-Cys aminopeptidase (rxn12844_c0), EC 3.4.11.2
   Gly-Cys + H2O <-> Glycine + L-Cysteine  (cytosol)
   Genes: MBU5436238.1 or MBU5434197.1

13. methionyl aminopeptidase (rxn12634_c0)
   gly-glu-L + H2O <-> L-Glutamate + Glycine  (cytosol)
   Genes: MBU5436238.1 or MBU5434197.1

14. methionyl aminopeptidase (rxn12640_c0)
   H2O + ala-L-glu-L <-> L-Glutamate + L-Alanine  (cytosol)
   Genes: MBU5436238.1 or MBU5434197.1

15. methionyl aminopeptidase (rxn12644_c0)
   H2O + ala-L-Thr-L <-> L-Threonine + L-Alanine  (cytosol)
   Genes: MBU5436238.1 or MBU5434197.1

16. aminopeptidase (rxn12639_c0), EC 3.4.13.18
   Ala-Gln + H2O <-> L-Alanine + L-Glutamine  (cytosol)
   Genes: MBU5436238.1 or MBU5434197.1

17. aminopeptidase (rxn12633_c0), EC 3.4.13.18
   H2O + ala-L-asp-L <-> L-Alanine + L-Aspartate  (cytosol)
   Genes: MBU5436238.1 or MBU5434197.1

18. aminopeptidase (rxn12642_c0), EC 3.4.13.18
   Ala-His + H2O <-> L-Alanine + L-Histidine  (cytosol)
   Genes: MBU5436238.1 or MBU5434197.1

19. methionyl aminopeptidase (rxn12636_c0)
   met-L-ala-L + H2O + H+ <-> L-Alanine + L-Methionine  (cytosol)
   Genes: MBU5436238.1 or MBU5434197.1

20. L-methionine:thioredoxin-disulfide S-oxidoreductase [L-methionine (R)-S-oxide-forming] (rxn07439_c0), EC 1.8.4.14
   H2O + L-Methionine + trdox <-> L-Methionine (R)-S-oxide + trdrd  (cytosol)
   Genes: MBU5435636.1

21. O3-acetyl-L-serine:thiosulfate 2-amino-2-carboxyethyltransferase (reducing, L-cysteine-forming) (rxn05733_c0), EC 2.5.1.47, 2.5.1.49
   H2S2O3 + O-Acetyl-L-serine + trdrd -> Acetate + Sulfite + H+ + L-Cysteine + trdox  (cytosol)
   Genes: MBU5435160.1 or MBU5435424.1

22. aminopeptidase (rxn12635_c0), EC 3.4.13.18
   H2O + Gly-Met <-> Glycine + L-Methionine  (cytosol)
   Genes: MBU5436238.1 or MBU5434197.1

23. Gly-Leu aminopeptidase (rxn12845_c0), EC 3.4.11.2
   Gly-Leu + H2O <-> Glycine + L-Leucine  (cytosol)
   Genes: MBU5436238.1 or MBU5434197.1

24. methionyl aminopeptidase (rxn12645_c0)
   H2O + gly-asn-L <-> Glycine + L-Asparagine  (cytosol)
   Genes: MBU5436238.1 or MBU5434197.1

25. Lysophospholipase L1 (2-acylglycerophosphoethanolamine, n-C16:1) (periplasm) (rxn08807_c0), EC 3.1.1.5
   1-Acyl-sn-glycero-3-phosphoethanolamine hexadec-9-enoyl + H2O <-> Glycerophosphoethanolamine + hexadecenoate + H+  (cytosol)
   Genes: MBU5434438.1

26. Lysophospholipase L2 (2-acylglycerophosphoethanolamine, n-C12:0) (rxn08838_c0), EC 3.1.1.5
   2-Acyl-sn-glycero-3-phosphoethanolamine dodecanoyl + H2O <-> H+ + Glycerophosphoethanolamine + ddca  (cytosol)
   Genes: MBU5434438.1

27. Lysophospholipase L1 (2-acylglycerophosphoethanolamine, n-C18:1) (periplasm) (rxn08809_c0), EC 3.1.1.5
   L-2-Lysophosphatidylethanolamine + H2O <-> H+ + Glycerophosphoethanolamine + octadecenoate  (cytosol)
   Genes: MBU5434438.1

28. Lysophospholipase L2 (2-acylglycerophosphoethanolamine, n-C16:0) (rxn08841_c0), EC 3.1.1.5
   2-Acyl-sn-glycero-3-phosphoethanolamine (n-C16:0) + H2O <-> Palmitate + H+ + Glycerophosphoethanolamine  (cytosol)
   Genes: MBU5434438.1

29. Lysophospholipase L1 (2-acylglycerophosphotidate, n-C16:0) (periplasm) (rxn08799_c0), EC 3.1.1.5
   1-hexadecanoyl-sn-glycerol 3-phosphate + H2O <-> 2 H+ + Glycerol-3-phosphate + Palmitate  (cytosol)
   Genes: MBU5434438.1

30. isopentadecanoyl-CDPdiacylglycerol:sn-glycerol-3-phosphate 3-phosphatidyltransferase (rxn10262_c0), EC 2.7.8.5
   Glycerol-3-phosphate + CDP-1,2-diisopentadecanoylglycerol <-> Diisopentadecanoylphosphatidylglycerophosphate + CMP  (cytosol)
   Genes: MBU5434667.1

31. Lysophospholipase L2 (2-acylglycerophosphotidate, n-C12:0) (rxn08817_c0), EC 3.1.1.5
   2-dodecanoyl-sn-glycerol 3-phosphate + H2O <-> ddca + 2 H+ + Glycerol-3-phosphate  (cytosol)
   Genes: MBU5434438.1

32. Lysophospholipase L1 (2-acylglycerophosphotidate, n-C12:0) (periplasm) (rxn08796_c0), EC 3.1.1.5
   1-dodecanoyl-sn-glycerol 3-phosphate + H2O <-> H+ + Glycerol-3-phosphate + ddca  (cytosol)
   Genes: MBU5434438.1

33. Lysophospholipase L2 (2-acylglycerophosphotidate, n-C18:1) (rxn08823_c0), EC 3.1.1.5
   2-octadec-11-enoyl-sn-glycerol 3-phosphate + H2O <-> octadecenoate + 2 H+ + Glycerol-3-phosphate  (cytosol)
   Genes: MBU5434438.1

34. Lysophospholipase L1 (2-acylglycerophosphotidate, n-C18:1) (periplasm) (rxn08802_c0), EC 3.1.1.5
   1-octadec-11-enoyl-sn-glycerol 3-phosphate + H2O <-> 2 H+ + Glycerol-3-phosphate + octadecenoate  (cytosol)
   Genes: MBU5434438.1

35. anteisopentadecanoyl-CDPdiacylglycerol:sn-glycerol-3-phosphate 3-phosphatidyltransferase (rxn10263_c0), EC 2.7.8.5
   CDP-1,2-dianteisopentadecanoylglycerol + Glycerol-3-phosphate <-> Dianteisopentadecanoylphosphatidylglycerophosphate + CMP  (cytosol)
   Genes: MBU5434667.1

36. Phosphatidylglycerol synthase (n-C16:0) (rxn09111_c0), EC 2.7.8.5
   CDP-1,2-dihexadecanoylglycerol + Glycerol-3-phosphate <-> Phosphatidylglycerophosphate dihexadecanoyl + CMP  (cytosol)
   Genes: MBU5434667.1

37. Phosphatidylglycerol synthase (n-C18:1) (rxn09114_c0), EC 2.7.8.5
   CDP-1,2-dioctadec-11-enoylglycerol + Glycerol-3-phosphate <-> Phosphatidylglycerophosphate dioctadec-11-enoyl + CMP  (cytosol)
   Genes: MBU5434667.1

38. Lysophospholipase L2 (2-acylglycerophosphotidate, n-C18:0) (rxn08822_c0), EC 3.1.1.5
   2-octadecanoyl-sn-glycerol 3-phosphate + H2O <-> ocdca + 2 H+ + Glycerol-3-phosphate  (cytosol)
   Genes: MBU5434438.1

39. Lysophospholipase L1 (2-acylglycerophosphotidate, n-C18:0) (periplasm) (rxn08801_c0), EC 3.1.1.5
   1-octadecanoyl-sn-glycerol 3-phosphate + H2O <-> H+ + Glycerol-3-phosphate + ocdca  (cytosol)
   Genes: MBU5434438.1

40. isohexadecanoyl-CDPdiacylglycerol:sn-glycerol-3-phosphate 3-phosphatidyltransferase (rxn10264_c0), EC 2.7.8.5
   Glycerol-3-phosphate + CDP-1,2-diisohexadecanoylglycerol <-> Diisohexadecanoylphosphatidylglycerophosphate + CMP  (cytosol)
   Genes: MBU5434667.1

41. Lysophospholipase L2 (2-acylglycerophosphotidate, n-C16:1) (rxn08821_c0), EC 3.1.1.5
   2-hexadec-9-enoyl-sn-glycerol 3-phosphate + H2O <-> 2 H+ + Glycerol-3-phosphate + hexadecenoate  (cytosol)
   Genes: MBU5434438.1

42. glycerol-3-phosphate acyltransferase (C12:0) (rxn08546_c0), EC 2.3.1.15
   Glycerol-3-phosphate + Dodecanoyl-ACP -> ACP + 1-dodecanoyl-sn-glycerol 3-phosphate  (cytosol)
   Genes: MBU5436169.1

43. acyl-[acyl-carrier-protein] synthetase  (n-C16:1) (rxn08017_c0), EC 6.2.1.20
   ATP + ACP + hexadecenoate -> Hexadecenoyl-ACP + PPi + AMP + 2 H+  (cytosol)
   Genes: MBU5436169.1

44. laurate-[acyl-carrier-protein] ligase (rxn08020_c0), EC 6.2.1.20
   ATP + ddca + ACP -> PPi + AMP + H+ + Dodecanoyl-ACP  (cytosol)
   Genes: MBU5436169.1

45. acyl-[acyl-carrier-protein] synthetase  (n-C14:1) (rxn08015_c0), EC 6.2.1.20
   ATP + ACP + tetradecenoate -> PPi + AMP + 2 H+ + Tetradecenoyl-ACP  (cytosol)
   Genes: MBU5436169.1

46. glycerol-3-phosphate acyltransferase (C14:1) (rxn08548_c0), EC 2.3.1.15
   Tetradecenoyl-ACP + 2 H+ + Glycerol-3-phosphate -> ACP + 1-tetradec-7-enoyl-sn-glycerol 3-phosphate  (cytosol)
   Genes: MBU5436169.1

47. Lysophospholipase L1 (2-acylglycerophosphotidate, n-C14:1) (periplasm) (rxn08798_c0), EC 3.1.1.5
   1-tetradec-7-enoyl-sn-glycerol 3-phosphate + H2O -> tetradecenoate + 2 H+ + Glycerol-3-phosphate  (cytosol)
   Genes: MBU5434438.1

48. Phosphatidylglycerol synthase (n-C18:0) (rxn09113_c0), EC 2.7.8.5
   Glycerol-3-phosphate + CDP-1,2-dioctadecanoylglycerol <-> Phosphatidylglycerophosphate dioctadecanoyl + CMP  (cytosol)
   Genes: MBU5434667.1

49. phosphatidylglycerol phosphate phosphatase (n-C18:0) (rxn09106_c0), EC 3.1.3.27
   H2O + Phosphatidylglycerophosphate dioctadecanoyl -> Phosphate + H+ + Phosphatidylglycerol dioctadecanoyl  (cytosol)

50. stearoyl-cardiolipin synthase (rxn10336_c0)
   2 Phosphatidylglycerol dioctadecanoyl -> Glycerol + Stearoylcardiolipin (B. subtilis)  (cytosol)

51. Lysophospholipase L2 (2-acylglycerophosphotidate, n-C16:0) (rxn08820_c0), EC 3.1.1.5
   2-hexadecanoyl-sn-glycerol 3-phosphate + H2O <-> 2 H+ + Glycerol-3-phosphate + Palmitate  (cytosol)
   Genes: MBU5434438.1

52. Phosphatidylglycerol synthase (n-C14:1) (rxn09110_c0), EC 2.7.8.5
   Glycerol-3-phosphate + CDP-1,2-ditetradec-7-enoylglycerol <-> Phosphatidylglycerophosphate ditetradec-7-enoyl + CMP  (cytosol)
   Genes: MBU5434667.1

53. Lysophospholipase L2 (2-acylglycerophosphotidate, n-C14:0) (rxn08818_c0), EC 3.1.1.5
   2-tetradecanoyl-sn-glycerol 3-phosphate + H2O <-> 2 H+ + Glycerol-3-phosphate + Myristic acid  (cytosol)
   Genes: MBU5434438.1

54. anteisoheptadecanoyl-CDPdiacylglycerol:sn-glycerol-3-phosphate 3-phosphatidyltransferase (rxn10260_c0), EC 2.7.8.5
   Glycerol-3-phosphate + CDP-1,2-dianteisoheptadecanoylglycerol <-> Dianteisoheptadecanoylphosphatidylglycerophosphate + CMP  (cytosol)
   Genes: MBU5434667.1

55. Phosphatidylglycerol synthase (n-C14:0) (rxn09109_c0), EC 2.7.8.5
   CDP-1,2-ditetradecanoylglycerol + Glycerol-3-phosphate <-> Phosphatidylglycerophosphate ditetradecanoyl + CMP  (cytosol)
   Genes: MBU5434667.1

56. isoheptadecanoyl-CDPdiacylglycerol:sn-glycerol-3-phosphate 3-phosphatidyltransferase (rxn10259_c0), EC 2.7.8.5
   CDP-1,2-diisoheptadecanoylglycerol + Glycerol-3-phosphate <-> Diisoheptadecanoylphosphatidylglycerophosphate + CMP  (cytosol)
   Genes: MBU5434667.1

57. glycerol-3-phosphate acyltransferase (C16:0) (rxn08549_c0), EC 2.3.1.15
   Palmitoyl-ACP + 2 H+ + Glycerol-3-phosphate -> ACP + 1-hexadecanoyl-sn-glycerol 3-phosphate  (cytosol)
   Genes: MBU5436169.1

58. Lysophospholipase L1 (2-acylglycerophosphotidate, n-C16:1) (periplasm) (rxn08800_c0), EC 3.1.1.5
   1-hexadec-9-enoyl-sn-glycerol 3-phosphate + H2O <-> 2 H+ + Glycerol-3-phosphate + hexadecenoate  (cytosol)
   Genes: MBU5434438.1

59. isotetradecanoyl-CDPdiacylglycerol:sn-glycerol-3-phosphate 3-phosphatidyltransferase (rxn10261_c0), EC 2.7.8.5
   Glycerol-3-phosphate + CDP-1,2-diisotetradecanoylglycerol <-> Diisotetradecanoylphosphatidylglycerophosphate + CMP  (cytosol)
   Genes: MBU5434667.1

60. Lysophospholipase L1 (2-acylglycerophosphotidate, n-C14:0) (periplasm) (rxn08797_c0), EC 3.1.1.5
   H2O + 1-tetradecanoyl-sn-glycerol 3-phosphate <-> H+ + Glycerol-3-phosphate + Myristic acid  (cytosol)
   Genes: MBU5434438.1

61. Phosphatidylglycerol synthase (n-C12:0) (rxn09108_c0), EC 2.7.8.5
   Glycerol-3-phosphate + CDP-1,2-didodecanoylglycerol <-> Phosphatidylglycerophosphate didodecanoyl + CMP  (cytosol)
   Genes: MBU5434667.1

62. Phosphatidylglycerol synthase (n-C16:1) (rxn09112_c0), EC 2.7.8.5
   Glycerol-3-phosphate + CDP-1,2-dihexadec-9-enoylglycerol <-> Phosphatidylglycerophosphate dihexadec-9-enoyl + CMP  (cytosol)
   Genes: MBU5434667.1

63. Lysophospholipase L2 (2-acylglycerophosphoethanolamine, n-C14:0) (rxn08839_c0), EC 3.1.1.5
   2-Acyl-sn-glycero-3-phosphoethanolamine tetradecanoyl + H2O <-> Myristic acid + H+ + Glycerophosphoethanolamine  (cytosol)
   Genes: MBU5434438.1

64. Lysophospholipase L2 (2-acylglycerophosphoethanolamine, n-C18:1) (rxn08844_c0), EC 3.1.1.5
   2-Acyl-sn-glycero-3-phosphoethanolamine octadec-11-enoyl + H2O <-> H+ + Glycerophosphoethanolamine + octadecenoate  (cytosol)
   Genes: MBU5434438.1

65. Lysophospholipase L2 (2-acylglycerophosphoethanolamine, n-C18:0) (rxn08843_c0), EC 3.1.1.5
   2-Acyl-sn-glycero-3-phosphoethanolamine (n-C18:0) + H2O <-> H+ + Glycerophosphoethanolamine + ocdca  (cytosol)
   Genes: MBU5434438.1

66. Lysophospholipase L1 (2-acylglycerophosphoethanolamine, n-C14:0) (periplasm) (rxn08804_c0), EC 3.1.1.5
   1-Acyl-sn-glycero-3-phosphoethanolamine tetradecanoyl + H2O <-> H+ + Glycerophosphoethanolamine + Myristic acid  (cytosol)
   Genes: MBU5434438.1

67. Lysophospholipase L1 (2-acylglycerophosphoethanolamine, n-C12:0) (periplasm) (rxn08803_c0), EC 3.1.1.5
   1-Acyl-sn-glycero-3-phosphoethanolamine dodecanoyl + H2O <-> H+ + Glycerophosphoethanolamine + ddca  (cytosol)
   Genes: MBU5434438.1

68. Lysophospholipase L1 (2-acylglycerophosphoethanolamine, n-C16:0) (periplasm) (rxn08806_c0), EC 3.1.1.5
   1-Acyl-sn-glycero-3-phosphoethanolamine hexadecanoyl + H2O <-> H+ + Palmitate + Glycerophosphoethanolamine  (cytosol)
   Genes: MBU5434438.1

69. Lysophospholipase L1 (2-acylglycerophosphoglycerol, n-C16:0) (periplasm) (rxn08813_c0), EC 3.1.1.5
   1-Acyl-sn-glycero-3-phosphoglycerol hexadecanoyl + H2O <-> H+ + Palmitate + Glycerophosphoglycerol  (cytosol)
   Genes: MBU5434438.1

70. Lysophospholipase L2 (2-acylglycerophosphoglycerol, n-C16:0) (rxn08848_c0), EC 3.1.1.5
   2-Acyl-sn-glycero-3-phosphoglycerol hexadecanoyl + H2O <-> H+ + Palmitate + Glycerophosphoglycerol  (cytosol)
   Genes: MBU5434438.1

71. Lysophospholipase L1 (2-acylglycerophosphoglycerol, n-C16:1) (periplasm) (rxn08814_c0), EC 3.1.1.5
   1-Acyl-sn-glycero-3-phosphoglycerol hexadec-9-enoyl + H2O <-> Glycerophosphoglycerol + H+ + hexadecenoate  (cytosol)
   Genes: MBU5434438.1

72. Lysophospholipase L2 (2-acylglycerophosphoglycerol, n-C12:0) (rxn08845_c0), EC 3.1.1.5
   2-Acyl-sn-glycero-3-phosphoglycerol dodecanoyl + H2O <-> H+ + ddca + Glycerophosphoglycerol  (cytosol)
   Genes: MBU5434438.1

73. Lysophospholipase L1 (2-acylglycerophosphoglycerol, n-C12:0) (periplasm) (rxn08810_c0), EC 3.1.1.5
   1-Acyl-sn-glycero-3-phosphoglycerol dodecanoyl + H2O <-> H+ + ddca + Glycerophosphoglycerol  (cytosol)
   Genes: MBU5434438.1

74. Lysophospholipase L1 (2-acylglycerophosphoglycerol, n-C18:0) (periplasm) (rxn08815_c0), EC 3.1.1.5
   1-Acyl-sn-glycero-3-phosphoglycerol octadecanoyl + H2O <-> H+ + ocdca + Glycerophosphoglycerol  (cytosol)
   Genes: MBU5434438.1

75. Lysophospholipase L2 (2-acylglycerophosphoglycerol, n-C18:0) (rxn08850_c0), EC 3.1.1.5
   2-Acyl-sn-glycero-3-phosphoglycerol octadecanoyl + H2O <-> H+ + ocdca + Glycerophosphoglycerol  (cytosol)
   Genes: MBU5434438.1

76. Lysophospholipase L1 (2-acylglycerophosphoglycerol, n-C14:1) (periplasm) (rxn08812_c0), EC 3.1.1.5
   1-Acyl-sn-glycero-3-phosphoglycerol tetradec-7-enoyl + H2O <-> H+ + Glycerophosphoglycerol + tetradecenoate  (cytosol)
   Genes: MBU5434438.1

77. Lysophospholipase L2 (2-acylglycerophosphoglycerol, n-C14:0) (rxn08846_c0), EC 3.1.1.5
   2-Acyl-sn-glycero-3-phosphoglycerol tetradecanoyl + H2O <-> H+ + Glycerophosphoglycerol + Myristic acid  (cytosol)
   Genes: MBU5434438.1

78. Lysophospholipase L2 (2-acylglycerophosphoglycerol, n-C18:1) (rxn08851_c0), EC 3.1.1.5
   2-Acyl-sn-glycero-3-phosphoglycerol octadec-11-enoyl + H2O <-> H+ + Glycerophosphoglycerol + octadecenoate  (cytosol)
   Genes: MBU5434438.1

79. Lysophospholipase L1 (2-acylglycerophosphoglycerol, n-C14:0) (periplasm) (rxn08811_c0), EC 3.1.1.5
   1-Acyl-sn-glycero-3-phosphoglycerol tetradecanoyl + H2O <-> H+ + Glycerophosphoglycerol + Myristic acid  (cytosol)
   Genes: MBU5434438.1

80. Lysophospholipase L1 (2-acylglycerophosphoglycerol, n-C18:1) (periplasm) (rxn08816_c0), EC 3.1.1.5
   1-Acyl-sn-glycero-3-phosphoglycerol octadec-11-enoyl + H2O <-> H+ + Glycerophosphoglycerol + octadecenoate  (cytosol)
   Genes: MBU5434438.1

81. Lysophospholipase L2 (2-acylglycerophosphoglycerol, n-C16:1) (rxn08849_c0), EC 3.1.1.5
   2-Acyl-sn-glycero-3-phosphoglycerol hexadec-9-enoyl + H2O <-> H+ + Glycerophosphoglycerol + hexadecenoate  (cytosol)
   Genes: MBU5434438.1

82. Lysophospholipase L2 (2-acylglycerophosphoethanolamine, n-C16:1) (rxn08842_c0), EC 3.1.1.5
   2-Acyl-sn-glycero-3-phosphoethanolamine hexadec-9-enoyl + H2O <-> H+ + Glycerophosphoethanolamine + hexadecenoate  (cytosol)
   Genes: MBU5434438.1

83. Lysophospholipase L1 (2-acylglycerophosphoethanolamine, n-C14:1) (periplasm) (rxn08805_c0), EC 3.1.1.5
   1-Acyl-sn-glycero-3-phosphoethanolamine tetradec-7-enoyl + H2O <-> H+ + Glycerophosphoethanolamine + tetradecenoate  (cytosol)
   Genes: MBU5434438.1

84. anteisopentadecanoyl-UDP-glucosyltransferase (monoglucosyl) (rxn10287_c0)
   1,2-Dianteisopentadecanoyl-sn-glycerol + UDP-glucose <-> UDP + Monoglucosyl-1,2 dianteisopentadecanoylglycerol  (cytosol)
   Genes: MBU5436343.1

85. anteisopentadecanoyl-UDP-glucosyltransferase (diglucosyl) (rxn10278_c0)
   UDP-glucose + Monoglucosyl-1,2 dianteisopentadecanoylglycerol <-> Diglucosyl-1,2 dianteisopentadecanoylglycerol + UDP  (cytosol)
   Genes: MBU5436343.1

86. 1-tetradecanoyl-sn-glycerol 3-phosphate O-acyltransferase (n-C14:0) (rxn08084_c0), EC 2.3.1.51
   Myristoyl-ACP + 1-tetradecanoyl-sn-glycerol 3-phosphate + H+ -> ACP + 1,2-ditetradecanoyl-sn-glycerol 3-phosphate  (cytosol)
   Genes: MBU5434807.1

87. CDP-diacylglycerol synthetase (n-C14:0) (rxn08307_c0), EC 2.7.7.41
   CTP + 1,2-ditetradecanoyl-sn-glycerol 3-phosphate -> PPi + H+ + CDP-1,2-ditetradecanoylglycerol  (cytosol)
   Genes: MBU5434644.1

88. isohexadecanoyl-phosphatidate cytidylyltransferase (rxn10225_c0), EC 2.7.7.41
   1,2-diisohexadecanoyl-sn-glycerol 3-phosphate + CTP -> CDP-1,2-diisohexadecanoylglycerol + PPi + H+  (cytosol)
   Genes: MBU5434644.1

89. 12-methyl-3-hydroxy-tetra-decanoyl-ACP hydro-lyase (rxn05377_c0), EC 4.2.1.0
   12-methyl-3-hydroxy-tetra-decanoyl-ACP <-> 12-methyl-trans-tetra-dec-2-enoyl-ACP + H2O  (cytosol)
   Genes: MBU5436328.1 or MBU5436179.1

90. Lactose galactohydrolase (rxn00816_c0), EC 3.2.1.108, 3.2.1.23
   LACT + H2O <-> D-Glucose + Galactose  (cytosol)
   Genes: MBU5436312.1

91. Amylomaltase (maltohexaose) (rxn08129_c0), EC 2.4.1.25
   Maltose + Maltohexaose <-> Maltoheptaose + D-Glucose  (cytosol)
   Genes: MBU5434955.1

92. CDP-diacylglycerol synthetase (n-C14:1) (rxn08308_c0), EC 2.7.7.41
   1,2-ditetradec-7-enoyl-sn-glycerol 3-phosphate + CTP -> CDP-1,2-ditetradec-7-enoylglycerol + PPi + H+  (cytosol)
   Genes: MBU5434644.1

93. 7-methyl-3-hydroxy-octanoyl-ACP hydro-lyase (rxn05390_c0), EC 4.2.1.0
   7-methyl-3-hydroxy-octanoyl-ACP <-> 7-methyl-trans-oct-2-enoyl-ACP + H2O  (cytosol)
   Genes: MBU5436328.1 or MBU5436179.1

94. anteisoheptadecanoyl-UDP-glucosyltransferase (monoglucosyl) (rxn10284_c0)
   1,2-Dianteisoheptadecanoyl-sn-glycerol + UDP-glucose <-> Monoglucosyl-1,2 dianteisoheptadecanoylglycerol + UDP  (cytosol)
   Genes: MBU5436343.1

95. anteisoheptadecanoyl-UDP-glucosyltransferase (diglucosyl) (rxn10275_c0)
   UDP-glucose + Monoglucosyl-1,2 dianteisoheptadecanoylglycerol <-> Diglucosyl-1,2 dianteisoheptadecanoylglycerol + UDP  (cytosol)
   Genes: MBU5436343.1

96. NAD kinase (dTTP) (rxn10060_c0), EC 2.7.1.23
   TTP + NAD -> dTDP + NADP + H+  (cytosol)
   Genes: MBU5434857.1

97. palmitoyl-lipoteichoic acid synthesis (n=24), linked, N-acetylglucosamine substituted (rxn10307_c0), EC 2.7.8.-
   Palmitoyllipoteichoic acid (n=24), linked, unsubstituted + 24 UDP-N-acetylglucosamine <-> Palmitoyllipoteichoic acid (n=24), linked, N-acetyl-D-glucosamine + 24 UDP  (cytosol)
   Genes: MBU5434526.1

98. methionyl aminopeptidase (rxn12638_c0)
   gly-pro-L + H2O -> Glycine + L-Proline  (cytosol)
   Genes: MBU5436238.1 or MBU5434197.1

99. isotetradecanoyl-phosphatidate cytidylyltransferase (rxn10222_c0), EC 2.7.7.41
   1,2-diisotetradecanoyl-sn-glycerol 3-phosphate + CTP -> CDP-1,2-diisotetradecanoylglycerol + PPi + H+  (cytosol)
   Genes: MBU5434644.1

100. lactate oxidation (rxn08792_c0), EC 1.1.2.3
   L-Lactate + Ubiquinone-8 -> Ubiquinol-8 + Pyruvate  (cytosol)
   Genes: MBU5434695.1

101. UTP:pyruvate 2-O-phosphotransferase (rxn00460_c0), EC 2.7.1.40
   UTP + Pyruvate -> UDP + Phosphoenolpyruvate + H+  (cytosol)
   Genes: MBU5435944.1